One subsystem of 1127696.149 (emmamglass/ProbioticsAndWomensHealth), a genome-scale metabolic model of Porphyromonas catoniae F0037: 3 reactions and 5 genes.
The model file names no subsystems; reactions are grouped by the subsystem or pathway that their identifiers have in BiGG, VMH, KEGG or MetaCyc, so a group may be only a fragment of its pathway.
The model names genes by KEGG entries, such as pgt:PGTDC60_0414. These are probably homologs, not this organism's own genes.

- H2O + R-S-Cysteinylglycine <=> Glycine + R-S-Alanine in the cytosol. Cytosol Aminopeptidase (EC 3.4.11.1, 3.4.11.2, 3.4.11.23), encoded by pgt:PGTDC60_0414 or thap:FNC98_15030 or nco:AAW31_09975 or pgn:PGN_1434.
- Cys-Gly + H2O <=> L-Cysteine + Glycine in the cytosol. L-cysteinylglycine dipeptidase (EC 3.4.11.1, 3.4.11.2, 3.4.11.23), encoded by pgt:PGTDC60_0414 or thap:FNC98_15030 or nco:AAW31_09975 or pgn:PGN_1434.
- Oxidized glutathione + Protein dithiol <=> 2 GSH + Protein disulfide in the cytosol. glutathione:protein-disulfide oxidoreductase (EC 1.8.4.2), encoded by hmc:HYPMC_4105.

Genes: pgt:PGTDC60_0414, thap:FNC98_15030, nco:AAW31_09975, pgn:PGN_1434, hmc:HYPMC_4105

Subsystem: Glutathione metabolism